A KEGG organism pathway
Organism: Pseudomonas sp. NS1(2017) (Prokaryotes > Bacteria > other Gammaproteobacteria > Pseudomonas)
Projected from a reference pathway through KEGG orthologs, so not all of it need apply to this organism.
Only part of this genome's gene assignments is listed here.

Reactions:
* Links L-Aspartate 4-semialdehyde and L-2,4-Diaminobutanoate. L-Glutamate + L-Aspartate 4-semialdehyde <=> 2-Oxoglutarate + L-2,4-Diaminobutanoate (R06977, EC 2.6.1.76). Catalysed by diaminobutyrate-2-oxoglutarate transaminase: CI807_27995.

Other genes on the map:
* CI807_26175: ornithine monooxygenase [K10531; EC 1.14.13.195, 1.14.13.196]

The pathway described above: Biosynthesis of various siderophores - Pseudomonas sp. NS1(2017)
KEGG pathway psns00975
Class: Metabolism > Biosynthesis of other secondary metabolites
